A KEGG organism pathway
Organism: Paucibacter sediminis (Prokaryotes > Bacteria > Betaproteobacteria > Roseateles)
Derived from the reference map by orthology, which does not show that the pathway is active here.
Only part of this genome's gene assignments is listed here.

[Reactions]
* 4-Hydroxybenzoate => 3,4-Dihydroxybenzoate. 4-Hydroxybenzoate + Oxygen + NADPH + H+ <=> 3,4-Dihydroxybenzoate + NADP+ + H2O (R01298, EC 1.14.13.2). Catalysed by p-hydroxybenzoate 3-monooxygenase: pobA (PFX98_04340).

This pathway is Degradation of aromatic compounds - Paucibacter sediminis.
KEGG pathway pais01220
Class: Pathway map
